Butanoate metabolism in Bacteroides sp 3 1 23
Subsystem of AGORA2 Bacteroides sp 3 1 23, a genome-scale metabolic model of Bacteroides sp 3 1 23, version 2.01. It holds 3 reactions and 5 genes.

reaction | equation | compartment | EC | gene rule | PMID
acetoin dehydrogenase complex | (R)-Acetoin + CoA + NAD+ <-> Acetaldehyde + Acetyl-CoA + H+ + NADH | cytosol | 2.3.1.190 | 457390.3.peg.936 and 457390.3.peg.937 and 457390.3.peg.939 | -
Butyrate kinase, reversible | ATP + Butyrate <-> ADP + Butanoyl phosphate | cytosol | 2.7.2.7 | 457390.3.peg.3027 | -
Phosphate butyryltransferase (EC 2.3.1.19) | Butanoyl-CoA + phosphate <-> Butanoyl phosphate + CoA | cytosol | 2.3.1.19 | 457390.3.peg.3028 | -

Genes: 457390.3.peg.936, 457390.3.peg.937, 457390.3.peg.939, 457390.3.peg.3027, 457390.3.peg.3028